742767.3 (emmamglass/ProbioticsAndWomensHealth): Drug metabolism - cytochrome P450
Organism: Dysgonomonas mossii DSM 22836
4 reactions and 3 genes.
The model file names no subsystems; reactions are grouped by the subsystem or pathway that their identifiers have in BiGG, VMH, KEGG or MetaCyc, so a group may be only a fragment of its pathway.
Gene identifiers with a prefix, such as ges:VT84_03795, appear to be sequence matches in KEGG and can belong to other species.

- Aldophosphamide + GSH ⇌ 4-Glutathionyl cyclophosphamide + H2O in the cytosol. 4-Glutathionyl Cyclophosphamide Hydrolase (EC 2.5.1.18), encoded by ges:VT84_03795 or mrm:A7982_02346.
- 2-Phenyl-1,3-propanediol monocarbamate + NAD ⇌ 3-Carbamoyl-2-phenylpropionaldehyde + NADH + H+ in the cytosol. 2-phenyl-1,3-propanediol monocarbamate:NAD+ oxidoreductase (EC 1.1.1.1), encoded by evi:Echvi_3219.
- 4-Hydroxy-5-phenyltetrahydro-1,3-oxazin-2-one + NAD → 5-Phenyl-1,3-oxazinane-2,4-dione + NADH + H+ in the cytosol. 4-hydroxy-5-phenyltetrahydro-1,3-oxazin-2-one:NAD+ oxidoreductase (EC 1.1.1.1), encoded by evi:Echvi_3219.
- NADH + H+ + Aldophosphamide ⇌ Alcophosphamide + NAD in the cytosol. alcophosphamide:NAD+ oxidoreductase (EC 1.1.1.1), encoded by evi:Echvi_3219.